Propanoate metabolism in Companilactobacillus paralimentarius
Subsystem of Lactobacillus paralimentarius DSM 19674 (Tjmoutinho/Lactobacillus), a genome-scale metabolic model of Companilactobacillus paralimentarius. It holds 6 reactions and 9 genes.
The model file names no subsystems; reactions are grouped by the subsystem or pathway that their identifiers have in BiGG, VMH, KEGG or MetaCyc, so a group may be only a fragment of its pathway.

reaction | equation | compartment | EC | gene rule | PMID
(S)-2-Methyl-3-oxopropanoyl-CoA:pyruvate carboxyltransferase | Pyruvate + D-methylmalonyl-CoA ⇌ Oxaloacetate + Propionyl-CoA | cytosol | 2.1.3.1 | 1423788_._3_._peg_._1803 | -
Malonyl-CoA:pyruvate carboxytransferase | Pyruvate + Malonyl-CoA ⇌ Acetyl-CoA + Oxaloacetate | cytosol | 2.1.3.1 | 1423788_._3_._peg_._1803 | -
propanoyl-CoA:phosphate propanoyltransferase | Phosphate + Propionyl-CoA ⇌ CoA + Propionyl phosphate | cytosol | 2.3.1.-, 2.3.1.222, 2.3.1.8 | 1423788_._3_._peg_._1491 | -
ATP:propanoate phosphotransferase | ATP + Propionate ⇌ ADP + Propionyl phosphate | cytosol | 2.7.2.1, 2.7.2.15 | 1423788_._3_._peg_._1516 or 1423788_._3_._peg_._712 or 1423788_._3_._peg_._882 or 1423788_._3_._peg_._892 | -
3-oxopropanoate:NADP+ oxidoreductase (CoA-malonylating) | NADP + CoA + 3-Oxopropanoate ⇌ NADPH + H+ + Malonyl-CoA | cytosol | 1.2.1.-, 1.2.1.18, 1.2.1.75 | 1423788_._3_._peg_._1416 | -
2-Hydroxybutyrate:NAD+ oxidoreductase | NAD + 2-Hydroxybutyrate ⇌ NADH + H+ + 2-Oxobutyrate | cytosol | 1.1.1.27 | 1423788_._3_._peg_._245 or 1423788_._3_._peg_._46 | -